Empty model structure (h-escoffier/vibrio-natriegens-apparent-turnover-numbers-example-simulations): Lysine metabolism
Organism: Homo sapiens
9 reactions and 10 genes.
The model file names no subsystems; reactions are grouped by the subsystem or pathway that their identifiers have in BiGG, VMH, KEGG or MetaCyc, so a group may be only a fragment of its pathway.

1. Trimethyllysine dioxygenase (TMLYSOX), EC 1.14.11.8
   AKGc + O2c + tmlysc → 3htmelysc + CO2c + succinatec  (cytosol)
   Genes: TMLHE
   KEGG R03451

2. Glycine hydroxymethyltransferase (GHMT3), EC 4.1.2.-
   3htmelysc + Hc → 4tmeabutc + glycinec  (cytosol)
   Genes: SHMT1
   KEGG R03284

3. 4-trimethylaminobutyraldehyde dehydrogenase (TMABADH), EC 1.2.1.3, 1.2.1.47
   4tmeabutc + H2Oc + NADc → 4tmeabutnc + 2 Hc + NADHc  (cytosol)
   Genes: ALDH9A1
   KEGG R03283

4. 4-Trimethylammoniobutanoate,2-oxoglutarate:oxygen oxidoreductase (3-hydroxylating) (BBHOX), EC 1.14.11.1
   4tmeabutnc + AKGc + O2c → CO2c + carnitinec + succinatec  (cytosol)
   Genes: BBOX1
   KEGG R02397

5. Saccharopine dehydrogenase (NADP, L-lysine forming), mitochondrial (SACCD3m), EC 1.5.1.8
   AKGm + Hm + lysinem + NADPHm → H2Om + NADPm + saccharopinatem  (mitochondrium)
   Genes: AASS
   KEGG R00716

6. SACCRPOX (r0525), EC 1.5.1.9
   H2Om + NADm + saccharopinatem ⇌ allysinem + glutamatem + Hm + NADHm  (mitochondrium)
   Genes: AASS
   KEGG R02313

7. L-aminoadipate-semialdehyde dehydrogenase (NADH), mitochondrial (AASAD3m), EC 1.2.1.31
   allysinem + H2Om + NADm → 2aminoadipatem + 2 Hm + NADHm  (mitochondrium)
   KEGG R03102

8. AADPTA (r0450), EC 2.6.1.39
   2aminoadipatem + AKGm ⇌ 2oxoadipatem + glutamatem  (mitochondrium)
   Genes: AADAT
   KEGG R01939

9. OXOADPOR (2OXOADOXm), EC 1.2.1.105, 1.8.1.4, 1.2.4.2, 1.2.1.-, 1.2.1.52, 2.3.1.61
   2oxoadipatem + CoAm + NADm → CO2m + glutarylCoAm + NADHm  (mitochondrium)
   Genes: DLD and OGDH and PDHX and DLST
   KEGG R13167, R02571